# Cobalamin transport and metabolism - Pseudomonas brassicacearum DF41
KEGG pathway pbc04980
Organism: Pseudomonas brassicacearum DF41 (Prokaryotes > Bacteria > other Gammaproteobacteria > Pseudomonas)
Derived from the reference map by orthology, which does not show that the pathway is active here.
Class: Organismal Systems > Digestive system

[Interactions and regulation (reference wiring, genes placed by orthology)]
- CD58_23595 [MMAB] activates Cob(II)alamin by binding.

[Genes]
- CD58_23595: ATP--cobalamin adenosyltransferase [K00798; EC 2.5.1.17]
- CD58_19635: methionine synthase [K00548; EC 2.1.1.13]
